SRR9220002.asm1 (Gibbons-Lab/2021_microbiome_course_data): Alternate Carbon and Nitrogen source, Amines and Polyamines Metabolism
Organism: an organism or community that the file does not name
12 reactions and 2 genes.
The model file names no subsystems; reactions are grouped by the subsystem or pathway that their identifiers have in BiGG, VMH, KEGG or MetaCyc, so a group may be only a fragment of its pathway.

- Betaine aldehyde + H2O + NADP+ => Glycine betaine + 2 H+ + NADPH in the cytosol. Betaine-aldehyde dehydrogenase (EC 1.2.1.8), no gene assigned.
- Glycine betaine + H2O + O2 => N,N-Dimethylglycine + Formaldehyde + Hydrogen peroxide in the cytosol. Glycine betaine demethylase, encoded by k141_2_55.
- N,N-Dimethylglycine + H2O + NAD+ <=> Formaldehyde + H+ + NADH + Sarcosine in the cytosol. Dimethylglycine dehydrogenase, no gene assigned.
- Choline sulfate + H2O => Choline + H+ + Sulfate in the cytosol. CHOLINE-SULFATASE-RXN (EC 3.1.6.6), no gene assigned.
- Creatine cytosol + H2O => Sarcosine + Urea in the cytosol. Creatinase, no gene assigned.
- L-Carnitine + NAD+ => 3 dehydrocarnitine + H+ + NADH in the cytosol. Carnitine 3 dehydrogenase, no gene assigned.
- 3 dehydrocarnitine + Succinyl-CoA => 3 dehydrocarnitine coenzyme A + Succinate in the cytosol. 3 oxoacid CoA transferase  Succinyl CoA dehydrocarnitine, no gene assigned.
- CoA + 3 dehydrocarnitine coenzyme A <=> Acetyl-CoA + Glycine betaine coenzyme A in the cytosol. Glycine betaine CoA C acetyltransferase, no gene assigned.
- Glycine betaine coenzyme A + H2O => CoA + Glycine betaine + H+ in the cytosol. Glycine betaine CoA thioesterase, no gene assigned.
- Creatinine + H2O + H+ => N Methylhydantoin + Ammonium in the cytosol. Creatinine iminohydrolase, encoded by k141_28_117.
- ATP + 2 H2O + N Methylhydantoin => N Carbamoylsarcosine + ADP + 2 H+ + Phosphate in the cytosol. N methylhydantoinase  ATP hydrolysing, no gene assigned.
- N Carbamoylsarcosine + H2O + 2 H+ => CO2 + Ammonium + Sarcosine in the cytosol. N carbamoylsarcosine amidohydrolase, no gene assigned.

Genes: k141_28_117, k141_2_55